modelKMX_Amylase (edkerk/pcSecYeastSpecies): Transport (part 55 of 102)
Organism: an organism or community that the file does not name
21476 reactions and 269 genes.
The model file names no subsystems; reactions are grouped by the subsystem or pathway that their identifiers have in BiGG, VMH, KEGG or MetaCyc, so a group may be only a fragment of its pathway.

- KLMA 30631 peptide [cytoplasm] => KLMA 30631 peptide [mitochondrion]. Importing KLMA_30631 into m, no gene assigned.
- KLMA 30631 subunit [mitochondrion] => KLMA 30631 subunit [cytoplasm]. export KLMA_30631 subunit from m, no gene assigned.
- KLMA 30640 peptide [cytoplasm] => KLMA 30640 peptide [peroxisome]. Importing KLMA_30640 into p, no gene assigned.
- KLMA 30640 subunit [peroxisome] => KLMA 30640 subunit [cytoplasm]. export KLMA_30640 subunit from p, no gene assigned.
- KLMA 30654 peptide [cytoplasm] => KLMA 30654 peptide [mitochondrion]. Importing KLMA_30654 into m, no gene assigned.
- KLMA 30654 subunit [mitochondrion] => KLMA 30654 subunit [cytoplasm]. export KLMA_30654 subunit from m, no gene assigned.
- KLMA 30672 peptide [cytoplasm] => KLMA 30672 peptide [vacuole]. Importing KLMA_30672 into v, no gene assigned.
- KLMA 30672 subunit [vacuole] => KLMA 30672 subunit [cytoplasm]. export KLMA_30672 subunit from v, no gene assigned.
- KLMA 30679 peptide [cytoplasm] => KLMA 30679 peptide [mitochondrion]. Importing KLMA_30679 into m, no gene assigned.
- KLMA 30679 subunit [mitochondrion] => KLMA 30679 subunit [cytoplasm]. export KLMA_30679 subunit from m, no gene assigned.
- KLMA 30695 peptide [cytoplasm] => KLMA 30695 peptide [mitochondrion]. Importing KLMA_30695 into m, no gene assigned.
- KLMA 30695 subunit [mitochondrion] => KLMA 30695 subunit [cytoplasm]. export KLMA_30695 subunit from m, no gene assigned.
- KLMA 30722 peptide [cytoplasm] => KLMA 30722 peptide [mitochondrion]. Importing KLMA_30722 into m, no gene assigned.
- KLMA 30722 subunit [mitochondrion] => KLMA 30722 subunit [cytoplasm]. export KLMA_30722 subunit from m, no gene assigned.
- 14 ATP [cytoplasm] + 14 H2O [cytoplasm] + KLMA 30728 translocate 3 [cytoplasm] => 14 H+ [cytoplasm] + 14 ADP [cytoplasm] + 14 phosphate [cytoplasm] + KLMA_30728 [endoplasmic reticulum]. KLMA_30728_Post_translation_PSTA_sec_BIP_NEFS_complex, no gene assigned.
- 8 Ubiquitin for Transfer [cytoplasm] + KLMA_30728_misf_G5 [endoplasmic reticulum] => 8 Ubiquitin [cytoplasm] + KLMA 30728 misf G6 [cytoplasm]. KLMA_30728_Survaliancecplx formation of misfoled protein_Yos9p_Hrd1p_Hrd3p, no gene assigned.
- H2O [cytoplasm] + GTP [cytoplasm] + KLMA 30728 mature[Golgi] [Golgi] => H+ [cytoplasm] + phosphate [cytoplasm] + GDP [cytoplasm] + KLMA_30728_folding [cell envelope]. KLMA 30728 mature LDSV Arf1p Sec3p Sec5p Sec6p Sec8p Sec10p Sec15p Exo70p Exo84p Sec4p Chc1p Clc1p, no gene assigned.
- KLMA_30728_folding [cell envelope] => r 1321 16 fwd complex [cytoplasm]. r_1321_16_fwd_complex_formation, no gene assigned.
- KLMA_30728_folding [cell envelope] => r 1321 16 rvs complex [cytoplasm]. r_1321_16_rvs_complex_formation, no gene assigned.
- KLMA_30728_folding [cell envelope] => r 1323 16 fwd complex [cytoplasm]. r_1323_16_fwd_complex_formation, no gene assigned.
- KLMA_30728_folding [cell envelope] => r 1323 16 rvs complex [cytoplasm]. r_1323_16_rvs_complex_formation, no gene assigned.
- KLMA_30728_folding [cell envelope] => r 1324 16 fwd complex [cytoplasm]. r_1324_16_fwd_complex_formation, no gene assigned.
- KLMA_30728_folding [cell envelope] => r 1324 16 rvs complex [cytoplasm]. r_1324_16_rvs_complex_formation, no gene assigned.
- KLMA_30728_folding [cell envelope] => r 1331 16 fwd complex [cytoplasm]. r_1331_16_fwd_complex_formation, no gene assigned.
- KLMA_30728_folding [cell envelope] => r 1331 16 rvs complex [cytoplasm]. r_1331_16_rvs_complex_formation, no gene assigned.
- KLMA_30728_folding [cell envelope] => r 1334 16 fwd complex [cytoplasm]. r_1334_16_fwd_complex_formation, no gene assigned.
- KLMA_30728_folding [cell envelope] => r 1334 16 rvs complex [cytoplasm]. r_1334_16_rvs_complex_formation, no gene assigned.
- KLMA_30728_folding [cell envelope] => r 1335 16 fwd complex [cytoplasm]. r_1335_16_fwd_complex_formation, no gene assigned.
- KLMA_30728_folding [cell envelope] => r 1335 16 rvs complex [cytoplasm]. r_1335_16_rvs_complex_formation, no gene assigned.
- KLMA_30728_folding [cell envelope] => r 1336 16 fwd complex [cytoplasm]. r_1336_16_fwd_complex_formation, no gene assigned.
- KLMA_30728_folding [cell envelope] => r 1336 16 rvs complex [cytoplasm]. r_1336_16_rvs_complex_formation, no gene assigned.
- KLMA_30728_folding [cell envelope] => r 1337 16 fwd complex [cytoplasm]. r_1337_16_fwd_complex_formation, no gene assigned.
- KLMA_30728_folding [cell envelope] => r 1337 16 rvs complex [cytoplasm]. r_1337_16_rvs_complex_formation, no gene assigned.
- KLMA_30728_folding [cell envelope] => r 1338 16 fwd complex [cytoplasm]. r_1338_16_fwd_complex_formation, no gene assigned.
- KLMA_30728_folding [cell envelope] => r 1338 16 rvs complex [cytoplasm]. r_1338_16_rvs_complex_formation, no gene assigned.
- KLMA_30728_folding [cell envelope] => r 1339 16 fwd complex [cytoplasm]. r_1339_16_fwd_complex_formation, no gene assigned.
- KLMA_30728_folding [cell envelope] => r 1339 16 rvs complex [cytoplasm]. r_1339_16_rvs_complex_formation, no gene assigned.
- KLMA_30728_folding [cell envelope] => r 1343 16 fwd complex [cytoplasm]. r_1343_16_fwd_complex_formation, no gene assigned.
- KLMA_30728_folding [cell envelope] => r 1343 16 rvs complex [cytoplasm]. r_1343_16_rvs_complex_formation, no gene assigned.
- KLMA_30728_folding [cell envelope] => r 1344 16 fwd complex [cytoplasm]. r_1344_16_fwd_complex_formation, no gene assigned.
- KLMA_30728_folding [cell envelope] => r 1344 16 rvs complex [cytoplasm]. r_1344_16_rvs_complex_formation, no gene assigned.
- KLMA_30728_folding [cell envelope] => r 1350 16 fwd complex [cytoplasm]. r_1350_16_fwd_complex_formation, no gene assigned.
- KLMA_30728_folding [cell envelope] => r 1350 16 rvs complex [cytoplasm]. r_1350_16_rvs_complex_formation, no gene assigned.
- KLMA_30728_folding [cell envelope] => r 1355 16 fwd complex [cytoplasm]. r_1355_16_fwd_complex_formation, no gene assigned.
- KLMA_30728_folding [cell envelope] => r 1355 16 rvs complex [cytoplasm]. r_1355_16_rvs_complex_formation, no gene assigned.
- KLMA_30728_folding [cell envelope] => r 1380 14 fwd complex [cytoplasm]. r_1380_14_fwd_complex_formation, no gene assigned.
- KLMA_30728_folding [cell envelope] => r 1380 14 rvs complex [cytoplasm]. r_1380_14_rvs_complex_formation, no gene assigned.
- KLMA_30728_folding [cell envelope] => r 1381 14 fwd complex [cytoplasm]. r_1381_14_fwd_complex_formation, no gene assigned.
- KLMA_30728_folding [cell envelope] => r 1381 14 rvs complex [cytoplasm]. r_1381_14_rvs_complex_formation, no gene assigned.
- KLMA_30728_folding [cell envelope] => r 1382 17 fwd complex [cytoplasm]. r_1382_17_fwd_complex_formation, no gene assigned.
- KLMA_30728_folding [cell envelope] => r 1382 17 rvs complex [cytoplasm]. r_1382_17_rvs_complex_formation, no gene assigned.
- KLMA_30728_folding [cell envelope] => r 1390 16 fwd complex [cytoplasm]. r_1390_16_fwd_complex_formation, no gene assigned.
- KLMA_30728_folding [cell envelope] => r 1390 16 rvs complex [cytoplasm]. r_1390_16_rvs_complex_formation, no gene assigned.
- KLMA_30728_folding [cell envelope] => r 1398 16 fwd complex [cytoplasm]. r_1398_16_fwd_complex_formation, no gene assigned.
- KLMA_30728_folding [cell envelope] => r 1398 16 rvs complex [cytoplasm]. r_1398_16_rvs_complex_formation, no gene assigned.
- KLMA_30728_folding [cell envelope] => r 1562 16 fwd complex [cytoplasm]. r_1562_16_fwd_complex_formation, no gene assigned.
- KLMA_30728_folding [cell envelope] => r 1562 16 rvs complex [cytoplasm]. r_1562_16_rvs_complex_formation, no gene assigned.
- KLMA_30728_folding [cell envelope] => r 1568 16 fwd complex [cytoplasm]. r_1568_16_fwd_complex_formation, no gene assigned.
- KLMA_30728_folding [cell envelope] => r 1568 16 rvs complex [cytoplasm]. r_1568_16_rvs_complex_formation, no gene assigned.
- KLMA_30728_folding [cell envelope] => r 1569 16 fwd complex [cytoplasm]. r_1569_16_fwd_complex_formation, no gene assigned.
- KLMA_30728_folding [cell envelope] => r 1569 16 rvs complex [cytoplasm]. r_1569_16_rvs_complex_formation, no gene assigned.
- KLMA_30728_folding [cell envelope] => r 1585 16 fwd complex [cytoplasm]. r_1585_16_fwd_complex_formation, no gene assigned.
- KLMA_30728_folding [cell envelope] => r 1585 16 rvs complex [cytoplasm]. r_1585_16_rvs_complex_formation, no gene assigned.
- KLMA_30728_folding [cell envelope] => r 1586 16 fwd complex [cytoplasm]. r_1586_16_fwd_complex_formation, no gene assigned.
- KLMA_30728_folding [cell envelope] => r 1586 16 rvs complex [cytoplasm]. r_1586_16_rvs_complex_formation, no gene assigned.
- KLMA_30728_folding [cell envelope] => r 1588 16 fwd complex [cytoplasm]. r_1588_16_fwd_complex_formation, no gene assigned.
- KLMA_30728_folding [cell envelope] => r 1588 16 rvs complex [cytoplasm]. r_1588_16_rvs_complex_formation, no gene assigned.
- H2O [cytoplasm] + KLMA 40003 translocate 3 [cytoplasm] => KLMA_40003 [endoplasmic reticulum] + KLMA_40003_sp [endoplasmic reticulum]. KLMA_40003 Signal peptidase, no gene assigned.
- KLMA_40003_sp [endoplasmic reticulum] => KLMA 40003 sp [cytoplasm]. KLMA_40003_export sp to cytosol, no gene assigned.
- 8 Ubiquitin for Transfer [cytoplasm] + KLMA_40003_GPI_G6_OG_M1_M9_misf_G5 [endoplasmic reticulum] => 8 Ubiquitin [cytoplasm] + KLMA 40003 GPI G6 OG M1 M9 misf G6 [cytoplasm]. KLMA_40003_GPI_G6_OG_M1_M9_Survaliancecplx formation of misfoled protein_Yos9p_Hrd1p_Hrd3p, no gene assigned.
- KLMA 40003 GPI G6 OG M1 M9 misf G6 [cytoplasm] => 22 N-acetyl-alpha-D-glucosamine 1-phosphate [cytoplasm] + 79 D-mannose [endoplasmic reticulum] + KLMA 40003 misfolding [cytoplasm]. KLMA 40003 GPI G6 OG M1 M9 ERAD sec Dsk2p Rad23p Png1p Uba1p complex, no gene assigned.
- H2O [cytoplasm] + GTP [cytoplasm] + KLMA 40003 GPI G6 OG M1 M8 GNG G4 GOG G2 mature[Golgi] [Golgi] => H+ [cytoplasm] + phosphate [cytoplasm] + GDP [cytoplasm] + KLMA_40003_GPI_G6_OG_M1_M8_GNG_G4_GOG_G2_mature [cell envelope]. KLMA 40003 GPI G6 OG M1 M8 GNG G4 GOG G2 mature HDSVI Arf1p Pep12p Swa2p Chc1p Clc1p Apl4p Apl2p Apm1p Aps1p, no gene assigned.
- H2O [cytoplasm] + GTP [cytoplasm] + KLMA_40003_GPI_G6_OG_M1_M8_GNG_G4_GOG_G2_mature [cell envelope] => H+ [cytoplasm] + phosphate [cytoplasm] + GDP [cytoplasm] + KLMA 40003 folding [extracellular]. KLMA 40003 GPI G6 OG M1 M8 GNG G4 GOG G2 mature HDSVII Vps1p Chc1p Clc1p, no gene assigned.
- KLMA 40003 folding [extracellular] => r 0936 1 complex [cytoplasm]. r_0936_1_complex_formation, no gene assigned.
- KLMA 40003 folding [extracellular] => r 1180 1 complex [cytoplasm]. r_1180_1_complex_formation, no gene assigned.
- 13 ATP [cytoplasm] + 13 H2O [cytoplasm] + KLMA 40006 translocate 3 [cytoplasm] => 13 H+ [cytoplasm] + 13 ADP [cytoplasm] + 13 phosphate [cytoplasm] + KLMA_40006 [endoplasmic reticulum]. KLMA_40006_Post_translation_PSTA_sec_BIP_NEFS_complex, no gene assigned.
- 8 Ubiquitin for Transfer [cytoplasm] + KLMA_40006_misf_G5 [endoplasmic reticulum] => 8 Ubiquitin [cytoplasm] + KLMA 40006 misf G6 [cytoplasm]. KLMA_40006_Survaliancecplx formation of misfoled protein_Yos9p_Hrd1p_Hrd3p, no gene assigned.
- H2O [cytoplasm] + GTP [cytoplasm] + KLMA 40006 mature[Golgi] [Golgi] => H+ [cytoplasm] + phosphate [cytoplasm] + GDP [cytoplasm] + KLMA_40006_folding [cell envelope]. KLMA 40006 mature LDSV Arf1p Sec3p Sec5p Sec6p Sec8p Sec10p Sec15p Exo70p Exo84p Sec4p Chc1p Clc1p, no gene assigned.
- KLMA_40006_folding [cell envelope] => r 1310 6 fwd complex [cytoplasm]. r_1310_6_fwd_complex_formation, no gene assigned.
- KLMA_40006_folding [cell envelope] => r 1310 6 rvs complex [cytoplasm]. r_1310_6_rvs_complex_formation, no gene assigned.
- KLMA_40006_folding [cell envelope] => r 1360 6 fwd complex [cytoplasm]. r_1360_6_fwd_complex_formation, no gene assigned.
- KLMA_40006_folding [cell envelope] => r 1360 6 rvs complex [cytoplasm]. r_1360_6_rvs_complex_formation, no gene assigned.
- KLMA_40006_folding [cell envelope] => r 1478 14 fwd complex [cytoplasm]. r_1478_14_fwd_complex_formation, no gene assigned.
- KLMA_40006_folding [cell envelope] => r 1478 14 rvs complex [cytoplasm]. r_1478_14_rvs_complex_formation, no gene assigned.
- H2O [cytoplasm] + KLMA 40009 translocate 3 [cytoplasm] => KLMA_40009 [endoplasmic reticulum] + KLMA_40009_sp [endoplasmic reticulum]. KLMA_40009 Signal peptidase, no gene assigned.
- 2 Glucose(3)Mannose(9)GlucoseNAc(2)-PP-dolichol [endoplasmic reticulum] + KLMA_40009 [endoplasmic reticulum] => 2 dolichyl phosphate[endoplasmic reticulum] + KLMA_40009_G3M9 [endoplasmic reticulum]. KLMA_40009_ERNG_NG_OSTC_complex ER N-glycosylation, no gene assigned.
- KLMA_40009_sp [endoplasmic reticulum] => KLMA 40009 sp [cytoplasm]. KLMA_40009_export sp to cytosol, no gene assigned.
- 8 Ubiquitin for Transfer [cytoplasm] + KLMA_40009_M9_misf_G5 [endoplasmic reticulum] => 8 Ubiquitin [cytoplasm] + KLMA 40009 M9 misf G6 [cytoplasm]. KLMA_40009_M9_Survaliancecplx formation of misfoled protein_Yos9p_Hrd1p_Hrd3p, no gene assigned.
- KLMA 40009 M9 misf G6 [cytoplasm] => 4 N-acetyl-alpha-D-glucosamine 1-phosphate [cytoplasm] + 14 D-mannose [endoplasmic reticulum] + KLMA 40009 misfolding [cytoplasm]. KLMA 40009 M9 ERAD sec Dsk2p Rad23p Png1p Uba1p complex, no gene assigned.
- H2O [cytoplasm] + GTP [cytoplasm] + KLMA 40009 M8 GNG G4 mature[Golgi] [Golgi] => H+ [cytoplasm] + phosphate [cytoplasm] + GDP [cytoplasm] + KLMA_40009_folding [cell envelope]. KLMA 40009 M8 GNG G4 mature LDSV Arf1p Sec3p Sec5p Sec6p Sec8p Sec10p Sec15p Exo70p Exo84p Sec4p Chc1p Clc1p, no gene assigned.
- KLMA_40009_folding [cell envelope] => r 1314 2 fwd complex [cytoplasm]. r_1314_2_fwd_complex_formation, no gene assigned.
- KLMA_40009_folding [cell envelope] => r 1314 2 rvs complex [cytoplasm]. r_1314_2_rvs_complex_formation, no gene assigned.
- H2O [cytoplasm] + KLMA 40019 translocate 3 [cytoplasm] => KLMA_40019 [endoplasmic reticulum] + KLMA_40019_sp [endoplasmic reticulum]. KLMA_40019 Signal peptidase, no gene assigned.
- 6 Glucose(3)Mannose(9)GlucoseNAc(2)-PP-dolichol [endoplasmic reticulum] + KLMA_40019 [endoplasmic reticulum] => 6 dolichyl phosphate[endoplasmic reticulum] + KLMA_40019_G3M9 [endoplasmic reticulum]. KLMA_40019_ERNG_NG_OSTC_complex ER N-glycosylation, no gene assigned.
- KLMA_40019_sp [endoplasmic reticulum] => KLMA 40019 sp [cytoplasm]. KLMA_40019_export sp to cytosol, no gene assigned.
- 8 Ubiquitin for Transfer [cytoplasm] + KLMA_40019_M9_misf_G5 [endoplasmic reticulum] => 8 Ubiquitin [cytoplasm] + KLMA 40019 M9 misf G6 [cytoplasm]. KLMA_40019_M9_Survaliancecplx formation of misfoled protein_Yos9p_Hrd1p_Hrd3p, no gene assigned.
- KLMA 40019 M9 misf G6 [cytoplasm] => 12 N-acetyl-alpha-D-glucosamine 1-phosphate [cytoplasm] + 42 D-mannose [endoplasmic reticulum] + KLMA 40019 misfolding [cytoplasm]. KLMA 40019 M9 ERAD sec Dsk2p Rad23p Png1p Uba1p complex, no gene assigned.
- H2O [cytoplasm] + GTP [cytoplasm] + KLMA 40019 M8 GNG G4 mature[Golgi] [Golgi] => H+ [cytoplasm] + phosphate [cytoplasm] + GDP [cytoplasm] + KLMA_40019_folding [cell envelope]. KLMA 40019 M8 GNG G4 mature LDSV Arf1p Sec3p Sec5p Sec6p Sec8p Sec10p Sec15p Exo70p Exo84p Sec4p Chc1p Clc1p, no gene assigned.
- KLMA_40019_folding [cell envelope] => r 1310 13 fwd complex [cytoplasm]. r_1310_13_fwd_complex_formation, no gene assigned.
- KLMA_40019_folding [cell envelope] => r 1310 13 rvs complex [cytoplasm]. r_1310_13_rvs_complex_formation, no gene assigned.
- KLMA_40019_folding [cell envelope] => r 1360 13 fwd complex [cytoplasm]. r_1360_13_fwd_complex_formation, no gene assigned.
- KLMA_40019_folding [cell envelope] => r 1360 13 rvs complex [cytoplasm]. r_1360_13_rvs_complex_formation, no gene assigned.
- KLMA_40019_folding [cell envelope] => r 1478 27 fwd complex [cytoplasm]. r_1478_27_fwd_complex_formation, no gene assigned.
- KLMA_40019_folding [cell envelope] => r 1478 27 rvs complex [cytoplasm]. r_1478_27_rvs_complex_formation, no gene assigned.
- KLMA 40047 peptide [cytoplasm] => KLMA 40047 peptide [mitochondrion]. Importing KLMA_40047 into m, no gene assigned.
- KLMA 40047 subunit [mitochondrion] => KLMA 40047 subunit [cytoplasm]. export KLMA_40047 subunit from m, no gene assigned.
- H2O [cytoplasm] + KLMA 40070 translocate 3 [cytoplasm] => KLMA_40070 [endoplasmic reticulum] + KLMA_40070_sp [endoplasmic reticulum]. KLMA_40070 Signal peptidase, no gene assigned.
- KLMA_40070_sp [endoplasmic reticulum] => KLMA 40070 sp [cytoplasm]. KLMA_40070_export sp to cytosol, no gene assigned.
- 8 Ubiquitin for Transfer [cytoplasm] + KLMA_40070_GPI_G6_M9_misf_G5 [endoplasmic reticulum] => 8 Ubiquitin [cytoplasm] + KLMA 40070 GPI G6 M9 misf G6 [cytoplasm]. KLMA_40070_GPI_G6_M9_Survaliancecplx formation of misfoled protein_Yos9p_Hrd1p_Hrd3p, no gene assigned.
- KLMA 40070 GPI G6 M9 misf G6 [cytoplasm] => 8 N-acetyl-alpha-D-glucosamine 1-phosphate [cytoplasm] + 28 D-mannose [endoplasmic reticulum] + KLMA 40070 misfolding [cytoplasm]. KLMA 40070 GPI G6 M9 ERAD sec Dsk2p Rad23p Png1p Uba1p complex, no gene assigned.
- 4 H2O [cytoplasm] + 4 GTP [cytoplasm] + KLMA 40070 GPI G6 M8 GNG G4 mature[Golgi] [Golgi] => 4 H+ [cytoplasm] + 4 phosphate [cytoplasm] + 4 GDP [cytoplasm] + KLMA 40070 GPI G6 M8 GNG G4 mature CPY G1 [vacuole]. KLMA 40070 GPI G6 M8 GNG G4 mature CPYI Gga1p Gga2p Arf1p Apl4p Apl2p Apm1p Aps1p Chc1p Clc1p Pep12p Vps45p Vps5p Swa2p, no gene assigned.
- ATP [cytoplasm] + H2O [cytoplasm] + KLMA 40070 GPI G6 M8 GNG G4 mature CPY G1 [vacuole] => H+ [cytoplasm] + ADP [cytoplasm] + phosphate [cytoplasm] + KLMA 40070 folding [vacuole]. KLMA 40070 GPI G6 M8 GNG G4 mature CPYII Vps4p Vps27p Apl6p Aps3p Apm3p Apl5p Vam3p, no gene assigned.
- KLMA 40070 folding [vacuole] => r 1353 4 complex [cytoplasm]. r_1353_4_complex_formation, no gene assigned.
- KLMA 40083 peptide [cytoplasm] => KLMA 40083 peptide [peroxisome]. Importing KLMA_40083 into p, no gene assigned.
- KLMA 40083 subunit [peroxisome] => KLMA 40083 subunit [cytoplasm]. export KLMA_40083 subunit from p, no gene assigned.
- H2O [cytoplasm] + KLMA 40084 translocate 3 [cytoplasm] => KLMA_40084 [endoplasmic reticulum] + KLMA_40084_sp [endoplasmic reticulum]. KLMA_40084 Signal peptidase, no gene assigned.
- 4 Glucose(3)Mannose(9)GlucoseNAc(2)-PP-dolichol [endoplasmic reticulum] + KLMA_40084 [endoplasmic reticulum] => 4 dolichyl phosphate[endoplasmic reticulum] + KLMA_40084_G3M9 [endoplasmic reticulum]. KLMA_40084_ERNG_NG_OSTC_complex ER N-glycosylation, no gene assigned.
- KLMA_40084_sp [endoplasmic reticulum] => KLMA 40084 sp [cytoplasm]. KLMA_40084_export sp to cytosol, no gene assigned.
- 8 Ubiquitin for Transfer [cytoplasm] + KLMA_40084_M9_misf_G5 [endoplasmic reticulum] => 8 Ubiquitin [cytoplasm] + KLMA 40084 M9 misf G6 [cytoplasm]. KLMA_40084_M9_Survaliancecplx formation of misfoled protein_Yos9p_Hrd1p_Hrd3p, no gene assigned.
- KLMA 40084 M9 misf G6 [cytoplasm] => 8 N-acetyl-alpha-D-glucosamine 1-phosphate [cytoplasm] + 28 D-mannose [endoplasmic reticulum] + KLMA 40084 misfolding [cytoplasm]. KLMA 40084 M9 ERAD sec Dsk2p Rad23p Png1p Uba1p complex, no gene assigned.
- H2O [cytoplasm] + GTP [cytoplasm] + KLMA 40084 M8 GNG G4 mature[Golgi] [Golgi] => H+ [cytoplasm] + phosphate [cytoplasm] + GDP [cytoplasm] + KLMA_40084_folding [cell envelope]. KLMA 40084 M8 GNG G4 mature LDSV Arf1p Sec3p Sec5p Sec6p Sec8p Sec10p Sec15p Exo70p Exo84p Sec4p Chc1p Clc1p, no gene assigned.
- KLMA_40084_folding [cell envelope] => r 1414 8 fwd complex [cytoplasm]. r_1414_8_fwd_complex_formation, no gene assigned.
- KLMA_40084_folding [cell envelope] => r 1414 8 rvs complex [cytoplasm]. r_1414_8_rvs_complex_formation, no gene assigned.
- KLMA_40084_folding [cell envelope] => r 1415 20 fwd complex [cytoplasm]. r_1415_20_fwd_complex_formation, no gene assigned.
- KLMA_40084_folding [cell envelope] => r 1415 20 rvs complex [cytoplasm]. r_1415_20_rvs_complex_formation, no gene assigned.
- KLMA_40084_folding [cell envelope] => r 1425 22 fwd complex [cytoplasm]. r_1425_22_fwd_complex_formation, no gene assigned.
- KLMA_40084_folding [cell envelope] => r 1425 22 rvs complex [cytoplasm]. r_1425_22_rvs_complex_formation, no gene assigned.
- KLMA_40084_folding [cell envelope] => r 1435 20 fwd complex [cytoplasm]. r_1435_20_fwd_complex_formation, no gene assigned.
- KLMA_40084_folding [cell envelope] => r 1435 20 rvs complex [cytoplasm]. r_1435_20_rvs_complex_formation, no gene assigned.
- KLMA_40084_folding [cell envelope] => r 1436 20 fwd complex [cytoplasm]. r_1436_20_fwd_complex_formation, no gene assigned.
- KLMA_40084_folding [cell envelope] => r 1436 20 rvs complex [cytoplasm]. r_1436_20_rvs_complex_formation, no gene assigned.
- KLMA_40084_folding [cell envelope] => r 1441 20 fwd complex [cytoplasm]. r_1441_20_fwd_complex_formation, no gene assigned.
- KLMA_40084_folding [cell envelope] => r 1441 20 rvs complex [cytoplasm]. r_1441_20_rvs_complex_formation, no gene assigned.
- KLMA_40084_folding [cell envelope] => r 1447 9 fwd complex [cytoplasm]. r_1447_9_fwd_complex_formation, no gene assigned.
- KLMA_40084_folding [cell envelope] => r 1447 9 rvs complex [cytoplasm]. r_1447_9_rvs_complex_formation, no gene assigned.
- KLMA_40084_folding [cell envelope] => r 1452 24 fwd complex [cytoplasm]. r_1452_24_fwd_complex_formation, no gene assigned.
- KLMA_40084_folding [cell envelope] => r 1452 24 rvs complex [cytoplasm]. r_1452_24_rvs_complex_formation, no gene assigned.
- KLMA_40084_folding [cell envelope] => r 1453 22 fwd complex [cytoplasm]. r_1453_22_fwd_complex_formation, no gene assigned.
- KLMA_40084_folding [cell envelope] => r 1453 22 rvs complex [cytoplasm]. r_1453_22_rvs_complex_formation, no gene assigned.
- KLMA_40084_folding [cell envelope] => r 1455 20 fwd complex [cytoplasm]. r_1455_20_fwd_complex_formation, no gene assigned.
- KLMA_40084_folding [cell envelope] => r 1455 20 rvs complex [cytoplasm]. r_1455_20_rvs_complex_formation, no gene assigned.
- KLMA_40084_folding [cell envelope] => r 1457 18 fwd complex [cytoplasm]. r_1457_18_fwd_complex_formation, no gene assigned.
- KLMA_40084_folding [cell envelope] => r 1457 18 rvs complex [cytoplasm]. r_1457_18_rvs_complex_formation, no gene assigned.
- KLMA_40084_folding [cell envelope] => r 1458 23 fwd complex [cytoplasm]. r_1458_23_fwd_complex_formation, no gene assigned.
- KLMA_40084_folding [cell envelope] => r 1458 23 rvs complex [cytoplasm]. r_1458_23_rvs_complex_formation, no gene assigned.
- KLMA_40084_folding [cell envelope] => r 1459 23 fwd complex [cytoplasm]. r_1459_23_fwd_complex_formation, no gene assigned.
- KLMA_40084_folding [cell envelope] => r 1459 23 rvs complex [cytoplasm]. r_1459_23_rvs_complex_formation, no gene assigned.
- KLMA_40084_folding [cell envelope] => r 1460 28 fwd complex [cytoplasm]. r_1460_28_fwd_complex_formation, no gene assigned.
- KLMA_40084_folding [cell envelope] => r 1460 28 rvs complex [cytoplasm]. r_1460_28_rvs_complex_formation, no gene assigned.
- KLMA_40084_folding [cell envelope] => r 1464 29 fwd complex [cytoplasm]. r_1464_29_fwd_complex_formation, no gene assigned.
- KLMA_40084_folding [cell envelope] => r 1464 29 rvs complex [cytoplasm]. r_1464_29_rvs_complex_formation, no gene assigned.
- KLMA_40084_folding [cell envelope] => r 1465 22 fwd complex [cytoplasm]. r_1465_22_fwd_complex_formation, no gene assigned.
- KLMA_40084_folding [cell envelope] => r 1465 22 rvs complex [cytoplasm]. r_1465_22_rvs_complex_formation, no gene assigned.
- KLMA_40084_folding [cell envelope] => r 1467 21 fwd complex [cytoplasm]. r_1467_21_fwd_complex_formation, no gene assigned.
- KLMA_40084_folding [cell envelope] => r 1467 21 rvs complex [cytoplasm]. r_1467_21_rvs_complex_formation, no gene assigned.
- KLMA_40084_folding [cell envelope] => r 1468 22 fwd complex [cytoplasm]. r_1468_22_fwd_complex_formation, no gene assigned.
- KLMA_40084_folding [cell envelope] => r 1468 22 rvs complex [cytoplasm]. r_1468_22_rvs_complex_formation, no gene assigned.
- KLMA_40084_folding [cell envelope] => r 1469 22 fwd complex [cytoplasm]. r_1469_22_fwd_complex_formation, no gene assigned.
- KLMA_40084_folding [cell envelope] => r 1469 22 rvs complex [cytoplasm]. r_1469_22_rvs_complex_formation, no gene assigned.
- KLMA_40084_folding [cell envelope] => r 1471 23 fwd complex [cytoplasm]. r_1471_23_fwd_complex_formation, no gene assigned.
- KLMA_40084_folding [cell envelope] => r 1471 23 rvs complex [cytoplasm]. r_1471_23_rvs_complex_formation, no gene assigned.
- KLMA_40084_folding [cell envelope] => r 1472 23 fwd complex [cytoplasm]. r_1472_23_fwd_complex_formation, no gene assigned.
- KLMA_40084_folding [cell envelope] => r 1472 23 rvs complex [cytoplasm]. r_1472_23_rvs_complex_formation, no gene assigned.
- KLMA_40084_folding [cell envelope] => r 1473 23 fwd complex [cytoplasm]. r_1473_23_fwd_complex_formation, no gene assigned.
- KLMA_40084_folding [cell envelope] => r 1473 23 rvs complex [cytoplasm]. r_1473_23_rvs_complex_formation, no gene assigned.
- KLMA_40084_folding [cell envelope] => r 1474 23 fwd complex [cytoplasm]. r_1474_23_fwd_complex_formation, no gene assigned.
- KLMA_40084_folding [cell envelope] => r 1474 23 rvs complex [cytoplasm]. r_1474_23_rvs_complex_formation, no gene assigned.
- KLMA_40084_folding [cell envelope] => r 1475 22 fwd complex [cytoplasm]. r_1475_22_fwd_complex_formation, no gene assigned.
- KLMA_40084_folding [cell envelope] => r 1475 22 rvs complex [cytoplasm]. r_1475_22_rvs_complex_formation, no gene assigned.
- KLMA_40084_folding [cell envelope] => r 1476 1 fwd complex [cytoplasm]. r_1476_1_fwd_complex_formation, no gene assigned.
- KLMA_40084_folding [cell envelope] => r 1476 1 rvs complex [cytoplasm]. r_1476_1_rvs_complex_formation, no gene assigned.
- H2O [cytoplasm] + KLMA 40087 translocate 3 [cytoplasm] => KLMA_40087 [endoplasmic reticulum] + KLMA_40087_sp [endoplasmic reticulum]. KLMA_40087 Signal peptidase, no gene assigned.
- dolichyl D-mannosyl phosphate [endoplasmic reticulum] + KLMA_40087 [endoplasmic reticulum] => dolichyl phosphate[endoplasmic reticulum] + KLMA_40087_OG_M1 [endoplasmic reticulum]. KLMA_40087_OG_EROG_Pmt2p_Pmt5p_Pmt1p_Pmt6p_Pmt4p_Pmt3p_complex ER O-glycosylation, no gene assigned.
- Glucose(3)Mannose(9)GlucoseNAc(2)-PP-dolichol [endoplasmic reticulum] + KLMA_40087_OG_M1 [endoplasmic reticulum] => dolichyl phosphate[endoplasmic reticulum] + KLMA_40087_OG_M1_G3M9 [endoplasmic reticulum]. KLMA_40087_OG_M1_ERNG_NG_OSTC_complex ER N-glycosylation, no gene assigned.
- KLMA_40087_sp [endoplasmic reticulum] => KLMA 40087 sp [cytoplasm]. KLMA_40087_export sp to cytosol, no gene assigned.
- 8 Ubiquitin for Transfer [cytoplasm] + KLMA_40087_OG_M1_M9_misf_G5 [endoplasmic reticulum] => 8 Ubiquitin [cytoplasm] + KLMA 40087 OG M1 M9 misf G6 [cytoplasm]. KLMA_40087_OG_M1_M9_Survaliancecplx formation of misfoled protein_Yos9p_Hrd1p_Hrd3p, no gene assigned.
- KLMA 40087 OG M1 M9 misf G6 [cytoplasm] => 2 N-acetyl-alpha-D-glucosamine 1-phosphate [cytoplasm] + 8 D-mannose [endoplasmic reticulum] + KLMA 40087 misfolding [cytoplasm]. KLMA 40087 OG M1 M9 ERAD sec Dsk2p Rad23p Png1p Uba1p complex, no gene assigned.
- H2O [cytoplasm] + GTP [cytoplasm] + KLMA 40087 OG M1 M8 GNG G4 GOG G2 mature[Golgi] [Golgi] => H+ [cytoplasm] + phosphate [cytoplasm] + GDP [cytoplasm] + KLMA_40087_folding [cell envelope]. KLMA 40087 OG M1 M8 GNG G4 GOG G2 mature LDSV Arf1p Sec3p Sec5p Sec6p Sec8p Sec10p Sec15p Exo70p Exo84p Sec4p Chc1p Clc1p, no gene assigned.
- KLMA_40087_folding [cell envelope] => r 1414 4 fwd complex [cytoplasm]. r_1414_4_fwd_complex_formation, no gene assigned.
- KLMA_40087_folding [cell envelope] => r 1414 4 rvs complex [cytoplasm]. r_1414_4_rvs_complex_formation, no gene assigned.
- KLMA_40087_folding [cell envelope] => r 1415 5 fwd complex [cytoplasm]. r_1415_5_fwd_complex_formation, no gene assigned.
- KLMA_40087_folding [cell envelope] => r 1415 5 rvs complex [cytoplasm]. r_1415_5_rvs_complex_formation, no gene assigned.
- KLMA_40087_folding [cell envelope] => r 1435 5 fwd complex [cytoplasm]. r_1435_5_fwd_complex_formation, no gene assigned.
- KLMA_40087_folding [cell envelope] => r 1435 5 rvs complex [cytoplasm]. r_1435_5_rvs_complex_formation, no gene assigned.
- KLMA_40087_folding [cell envelope] => r 1436 5 fwd complex [cytoplasm]. r_1436_5_fwd_complex_formation, no gene assigned.
- KLMA_40087_folding [cell envelope] => r 1436 5 rvs complex [cytoplasm]. r_1436_5_rvs_complex_formation, no gene assigned.
- KLMA_40087_folding [cell envelope] => r 1441 5 fwd complex [cytoplasm]. r_1441_5_fwd_complex_formation, no gene assigned.
- KLMA_40087_folding [cell envelope] => r 1441 5 rvs complex [cytoplasm]. r_1441_5_rvs_complex_formation, no gene assigned.
- KLMA_40087_folding [cell envelope] => r 1447 4 fwd complex [cytoplasm]. r_1447_4_fwd_complex_formation, no gene assigned.
- KLMA_40087_folding [cell envelope] => r 1447 4 rvs complex [cytoplasm]. r_1447_4_rvs_complex_formation, no gene assigned.
- KLMA_40087_folding [cell envelope] => r 1459 5 fwd complex [cytoplasm]. r_1459_5_fwd_complex_formation, no gene assigned.
- KLMA_40087_folding [cell envelope] => r 1459 5 rvs complex [cytoplasm]. r_1459_5_rvs_complex_formation, no gene assigned.
- KLMA_40087_folding [cell envelope] => r 1460 6 fwd complex [cytoplasm]. r_1460_6_fwd_complex_formation, no gene assigned.
- KLMA_40087_folding [cell envelope] => r 1460 6 rvs complex [cytoplasm]. r_1460_6_rvs_complex_formation, no gene assigned.
- KLMA_40087_folding [cell envelope] => r 1471 5 fwd complex [cytoplasm]. r_1471_5_fwd_complex_formation, no gene assigned.
- KLMA_40087_folding [cell envelope] => r 1471 5 rvs complex [cytoplasm]. r_1471_5_rvs_complex_formation, no gene assigned.
- KLMA_40087_folding [cell envelope] => r 1472 5 fwd complex [cytoplasm]. r_1472_5_fwd_complex_formation, no gene assigned.
- KLMA_40087_folding [cell envelope] => r 1472 5 rvs complex [cytoplasm]. r_1472_5_rvs_complex_formation, no gene assigned.
- KLMA_40087_folding [cell envelope] => r 1479 5 fwd complex [cytoplasm]. r_1479_5_fwd_complex_formation, no gene assigned.
- KLMA_40087_folding [cell envelope] => r 1479 5 rvs complex [cytoplasm]. r_1479_5_rvs_complex_formation, no gene assigned.
- KLMA_40087_folding [cell envelope] => r 1489 5 complex [cytoplasm]. r_1489_5_complex_formation, no gene assigned.
- KLMA_40087_folding [cell envelope] => r 1490 6 fwd complex [cytoplasm]. r_1490_6_fwd_complex_formation, no gene assigned.
- KLMA_40087_folding [cell envelope] => r 1490 6 rvs complex [cytoplasm]. r_1490_6_rvs_complex_formation, no gene assigned.
- KLMA_40087_folding [cell envelope] => r 1492 4 fwd complex [cytoplasm]. r_1492_4_fwd_complex_formation, no gene assigned.
- KLMA_40087_folding [cell envelope] => r 1492 4 rvs complex [cytoplasm]. r_1492_4_rvs_complex_formation, no gene assigned.
- KLMA_40087_folding [cell envelope] => r 1493 5 fwd complex [cytoplasm]. r_1493_5_fwd_complex_formation, no gene assigned.
- KLMA_40087_folding [cell envelope] => r 1493 5 rvs complex [cytoplasm]. r_1493_5_rvs_complex_formation, no gene assigned.
- KLMA_40087_folding [cell envelope] => r 1494 5 fwd complex [cytoplasm]. r_1494_5_fwd_complex_formation, no gene assigned.
- KLMA_40087_folding [cell envelope] => r 1494 5 rvs complex [cytoplasm]. r_1494_5_rvs_complex_formation, no gene assigned.
- KLMA_40087_folding [cell envelope] => r 1584 4 fwd complex [cytoplasm]. r_1584_4_fwd_complex_formation, no gene assigned.
- KLMA_40087_folding [cell envelope] => r 1584 4 rvs complex [cytoplasm]. r_1584_4_rvs_complex_formation, no gene assigned.
- KLMA_40087_folding [cell envelope] => r 1643 4 fwd complex [cytoplasm]. r_1643_4_fwd_complex_formation, no gene assigned.
- KLMA_40087_folding [cell envelope] => r 1643 4 rvs complex [cytoplasm]. r_1643_4_rvs_complex_formation, no gene assigned.
- KLMA_40087_folding [cell envelope] => r 1644 4 fwd complex [cytoplasm]. r_1644_4_fwd_complex_formation, no gene assigned.
- KLMA_40087_folding [cell envelope] => r 1644 4 rvs complex [cytoplasm]. r_1644_4_rvs_complex_formation, no gene assigned.
- KLMA_40087_folding [cell envelope] => r 1658 4 fwd complex [cytoplasm]. r_1658_4_fwd_complex_formation, no gene assigned.
- KLMA_40087_folding [cell envelope] => r 1658 4 rvs complex [cytoplasm]. r_1658_4_rvs_complex_formation, no gene assigned.
- KLMA_40087_folding [cell envelope] => r 1661 4 fwd complex [cytoplasm]. r_1661_4_fwd_complex_formation, no gene assigned.
- KLMA_40087_folding [cell envelope] => r 1661 4 rvs complex [cytoplasm]. r_1661_4_rvs_complex_formation, no gene assigned.
- KLMA_40087_folding [cell envelope] => r 1666 4 fwd complex [cytoplasm]. r_1666_4_fwd_complex_formation, no gene assigned.
- KLMA_40087_folding [cell envelope] => r 1666 4 rvs complex [cytoplasm]. r_1666_4_rvs_complex_formation, no gene assigned.
- 14 ATP [cytoplasm] + 14 H2O [cytoplasm] + KLMA 40096 translocate 3 [cytoplasm] => 14 H+ [cytoplasm] + 14 ADP [cytoplasm] + 14 phosphate [cytoplasm] + KLMA_40096 [endoplasmic reticulum]. KLMA_40096_Post_translation_PSTA_sec_BIP_NEFS_complex, no gene assigned.
- 8 Ubiquitin for Transfer [cytoplasm] + KLMA_40096_misf_G5 [endoplasmic reticulum] => 8 Ubiquitin [cytoplasm] + KLMA 40096 misf G6 [cytoplasm]. KLMA_40096_Survaliancecplx formation of misfoled protein_Yos9p_Hrd1p_Hrd3p, no gene assigned.
- H2O [cytoplasm] + GTP [cytoplasm] + KLMA 40096 mature[Golgi] [Golgi] => H+ [cytoplasm] + phosphate [cytoplasm] + GDP [cytoplasm] + KLMA_40096_folding [cell envelope]. KLMA 40096 mature LDSV Arf1p Sec3p Sec5p Sec6p Sec8p Sec10p Sec15p Exo70p Exo84p Sec4p Chc1p Clc1p, no gene assigned.
- KLMA_40096_folding [cell envelope] => r 1415 17 fwd complex [cytoplasm]. r_1415_17_fwd_complex_formation, no gene assigned.
- KLMA_40096_folding [cell envelope] => r 1415 17 rvs complex [cytoplasm]. r_1415_17_rvs_complex_formation, no gene assigned.
- KLMA_40096_folding [cell envelope] => r 1425 19 fwd complex [cytoplasm]. r_1425_19_fwd_complex_formation, no gene assigned.
- KLMA_40096_folding [cell envelope] => r 1425 19 rvs complex [cytoplasm]. r_1425_19_rvs_complex_formation, no gene assigned.
- KLMA_40096_folding [cell envelope] => r 1435 17 fwd complex [cytoplasm]. r_1435_17_fwd_complex_formation, no gene assigned.
- KLMA_40096_folding [cell envelope] => r 1435 17 rvs complex [cytoplasm]. r_1435_17_rvs_complex_formation, no gene assigned.
- KLMA_40096_folding [cell envelope] => r 1436 17 fwd complex [cytoplasm]. r_1436_17_fwd_complex_formation, no gene assigned.
- KLMA_40096_folding [cell envelope] => r 1436 17 rvs complex [cytoplasm]. r_1436_17_rvs_complex_formation, no gene assigned.
- KLMA_40096_folding [cell envelope] => r 1441 17 fwd complex [cytoplasm]. r_1441_17_fwd_complex_formation, no gene assigned.
- KLMA_40096_folding [cell envelope] => r 1441 17 rvs complex [cytoplasm]. r_1441_17_rvs_complex_formation, no gene assigned.
- KLMA_40096_folding [cell envelope] => r 1452 21 fwd complex [cytoplasm]. r_1452_21_fwd_complex_formation, no gene assigned.
- KLMA_40096_folding [cell envelope] => r 1452 21 rvs complex [cytoplasm]. r_1452_21_rvs_complex_formation, no gene assigned.
- KLMA_40096_folding [cell envelope] => r 1453 19 fwd complex [cytoplasm]. r_1453_19_fwd_complex_formation, no gene assigned.
- KLMA_40096_folding [cell envelope] => r 1453 19 rvs complex [cytoplasm]. r_1453_19_rvs_complex_formation, no gene assigned.
- KLMA_40096_folding [cell envelope] => r 1455 17 fwd complex [cytoplasm]. r_1455_17_fwd_complex_formation, no gene assigned.
- KLMA_40096_folding [cell envelope] => r 1455 17 rvs complex [cytoplasm]. r_1455_17_rvs_complex_formation, no gene assigned.
- KLMA_40096_folding [cell envelope] => r 1457 15 fwd complex [cytoplasm]. r_1457_15_fwd_complex_formation, no gene assigned.
- KLMA_40096_folding [cell envelope] => r 1457 15 rvs complex [cytoplasm]. r_1457_15_rvs_complex_formation, no gene assigned.
- KLMA_40096_folding [cell envelope] => r 1458 20 fwd complex [cytoplasm]. r_1458_20_fwd_complex_formation, no gene assigned.
- KLMA_40096_folding [cell envelope] => r 1458 20 rvs complex [cytoplasm]. r_1458_20_rvs_complex_formation, no gene assigned.
- KLMA_40096_folding [cell envelope] => r 1459 20 fwd complex [cytoplasm]. r_1459_20_fwd_complex_formation, no gene assigned.
- KLMA_40096_folding [cell envelope] => r 1459 20 rvs complex [cytoplasm]. r_1459_20_rvs_complex_formation, no gene assigned.
- KLMA_40096_folding [cell envelope] => r 1460 25 fwd complex [cytoplasm]. r_1460_25_fwd_complex_formation, no gene assigned.
- KLMA_40096_folding [cell envelope] => r 1460 25 rvs complex [cytoplasm]. r_1460_25_rvs_complex_formation, no gene assigned.
- KLMA_40096_folding [cell envelope] => r 1464 26 fwd complex [cytoplasm]. r_1464_26_fwd_complex_formation, no gene assigned.
- KLMA_40096_folding [cell envelope] => r 1464 26 rvs complex [cytoplasm]. r_1464_26_rvs_complex_formation, no gene assigned.
- KLMA_40096_folding [cell envelope] => r 1465 19 fwd complex [cytoplasm]. r_1465_19_fwd_complex_formation, no gene assigned.
- KLMA_40096_folding [cell envelope] => r 1465 19 rvs complex [cytoplasm]. r_1465_19_rvs_complex_formation, no gene assigned.
- KLMA_40096_folding [cell envelope] => r 1467 18 fwd complex [cytoplasm]. r_1467_18_fwd_complex_formation, no gene assigned.
- KLMA_40096_folding [cell envelope] => r 1467 18 rvs complex [cytoplasm]. r_1467_18_rvs_complex_formation, no gene assigned.
- KLMA_40096_folding [cell envelope] => r 1468 19 fwd complex [cytoplasm]. r_1468_19_fwd_complex_formation, no gene assigned.
- KLMA_40096_folding [cell envelope] => r 1468 19 rvs complex [cytoplasm]. r_1468_19_rvs_complex_formation, no gene assigned.
- KLMA_40096_folding [cell envelope] => r 1469 19 fwd complex [cytoplasm]. r_1469_19_fwd_complex_formation, no gene assigned.
- KLMA_40096_folding [cell envelope] => r 1469 19 rvs complex [cytoplasm]. r_1469_19_rvs_complex_formation, no gene assigned.
- KLMA_40096_folding [cell envelope] => r 1471 20 fwd complex [cytoplasm]. r_1471_20_fwd_complex_formation, no gene assigned.
- KLMA_40096_folding [cell envelope] => r 1471 20 rvs complex [cytoplasm]. r_1471_20_rvs_complex_formation, no gene assigned.